One subsystem of blankName (saracardoso/Metabolic_Models), a genome-scale metabolic model of Homo sapiens: 4034 reactions and 586 genes (part 5 of 22).

623. MAR05320
   glycine [extracellular] + Na+ [extracellular] → glycine [cytosol] + Na+ [cytosol]
   Genes: SLC38A1 or SLC38A2 or SLC38A4 or SLC6A19 or SLC6A14
   Evidence: PMID 12845534, 10823827, 11452978, 15632147
   MetaNetX MNXR100351 Closed in the default model.

624. MAR05460
   glycine [cytosol] + serine [extracellular] → glycine [extracellular] + serine [cytosol]
   Genes: SLC7A5 or SLC7A10 or SLC3A2
   Evidence: PMID 14770309, 14770310
   MetaNetX MNXR104342 Closed in the default model.

625. MAR05462
   glycine [cytosol] + tryptophan [extracellular] ⇌ glycine [extracellular] + tryptophan [cytosol]
   Genes: SLC7A5
   Evidence: PMID 14770309, 14770310
   MetaNetX MNXR105507

626. MAR05463
   glycine [cytosol] + phenylalanine [extracellular] ⇌ glycine [extracellular] + phenylalanine [cytosol]
   Genes: SLC7A5
   Evidence: PMID 14770309, 14770310
   MetaNetX MNXR105508

627. MAR05464
   glycine [cytosol] + tyrosine [extracellular] ⇌ glycine [extracellular] + tyrosine [cytosol]
   Genes: SLC7A5
   Evidence: PMID 14770309, 14770310
   MetaNetX MNXR105509

628. MAR05466
   glycine [cytosol] + leucine [extracellular] ⇌ glycine [extracellular] + leucine [cytosol]
   Genes: SLC7A5
   Evidence: PMID 14770309, 14770310
   MetaNetX MNXR105510

629. MAR05467
   glycine [cytosol] + proline [extracellular] ⇌ glycine [extracellular] + proline [cytosol]
   Genes: SLC7A5
   Evidence: PMID 14770309, 14770310
   MetaNetX MNXR105511

630. MAR05469
   glycine [cytosol] + valine [extracellular] ⇌ glycine [extracellular] + valine [cytosol]
   Genes: SLC7A5
   Evidence: PMID 14770309, 14770310
   MetaNetX MNXR105513

631. MAR05471
   glycine [cytosol] + homoserine [extracellular] ⇌ glycine [extracellular] + homoserine [cytosol]
   Genes: SLC7A5
   Evidence: PMID 14770309, 14770310
   MetaNetX MNXR105514

632. MAR05588
   glutamine [cytosol] + glycine [extracellular] + Na+ [extracellular] → glutamine [extracellular] + glycine [cytosol] + Na+ [cytosol]
   Genes: SLC7A6 or SLC7A5
   Evidence: PMID 14770309, 14770310
   MetaNetX MNXR105615

633. MAR05493
   glutamine [cytosol] + leucine [extracellular] ⇌ glutamine [extracellular] + leucine [cytosol]
   Genes: SLC7A5
   Evidence: PMID 14770309, 14770310
   MetaNetX MNXR105533

634. MAR05494
   glutamine [cytosol] + proline [extracellular] ⇌ glutamine [extracellular] + proline [cytosol]
   Genes: SLC7A5
   Evidence: PMID 14770309, 14770310
   MetaNetX MNXR105534

635. MAR05496
   glutamine [cytosol] + valine [extracellular] ⇌ glutamine [extracellular] + valine [cytosol]
   Genes: SLC7A5
   Evidence: PMID 14770309, 14770310
   MetaNetX MNXR105536

636. MAR05498
   glutamine [cytosol] + homoserine [extracellular] ⇌ glutamine [extracellular] + homoserine [cytosol]
   Genes: SLC7A5
   Evidence: PMID 14770309, 14770310
   MetaNetX MNXR105537

637. MAR05499
   glutamine [cytosol] + isoleucine [extracellular] ⇌ glutamine [extracellular] + isoleucine [cytosol]
   Genes: SLC7A5
   Evidence: PMID 14770309, 14770310
   MetaNetX MNXR105538

638. MAR05617
   glutamine [extracellular] + glycine [cytosol] + Na+ [extracellular] → glutamine [cytosol] + glycine [extracellular] + Na+ [cytosol]
   Genes: SLC7A6 or SLC7A5
   Evidence: PMID 14770309, 14770310
   MetaNetX MNXR105639

639. MAR05497
   glutamine [cytosol] + threonine [extracellular] → glutamine [extracellular] + threonine [cytosol]
   Genes: SLC7A5 or SLC7A10 or SLC3A2
   Evidence: PMID 14770309, 14770310
   MetaNetX MNXR104840 Closed in the default model.

640. MAR05619
   glutamine [extracellular] + Na+ [extracellular] + serine [cytosol] → glutamine [cytosol] + Na+ [cytosol] + serine [extracellular]
   Genes: SLC7A6 or SLC1A5
   Evidence: PMID 14770309, 14770310
   MetaNetX MNXR100251 Closed in the default model.

641. MAR05634
   glutamine [cytosol] + Na+ [extracellular] + serine [extracellular] → glutamine [extracellular] + Na+ [cytosol] + serine [cytosol]
   Genes: SLC7A6 or SLC1A5
   Evidence: PMID 14770309, 14770310
   MetaNetX MNXR104340 Closed in the default model.

642. MAR05620
   glutamine [extracellular] + methionine [cytosol] + Na+ [extracellular] → glutamine [cytosol] + methionine [extracellular] + Na+ [cytosol]
   Genes: SLC7A6 or SLC7A5
   Evidence: PMID 14770309, 14770310
   MetaNetX MNXR105640

643. MAR05649
   glutamine [cytosol] + methionine [extracellular] + Na+ [extracellular] → glutamine [extracellular] + methionine [cytosol] + Na+ [cytosol]
   Genes: SLC7A6 or SLC7A5
   Evidence: PMID 14770309, 14770310
   MetaNetX MNXR105661

644. MAR05621
   glutamine [extracellular] + Na+ [extracellular] + tryptophan [cytosol] → glutamine [cytosol] + Na+ [cytosol] + tryptophan [extracellular]
   Genes: SLC7A6 or SLC7A5
   Evidence: PMID 14770309, 14770310
   MetaNetX MNXR105641

645. MAR05664
   glutamine [cytosol] + Na+ [extracellular] + tryptophan [extracellular] → glutamine [extracellular] + Na+ [cytosol] + tryptophan [cytosol]
   Genes: SLC7A6 or SLC7A5
   Evidence: PMID 14770309, 14770310
   MetaNetX MNXR105676

646. MAR05622
   glutamine [extracellular] + Na+ [extracellular] + phenylalanine [cytosol] → glutamine [cytosol] + Na+ [cytosol] + phenylalanine [extracellular]
   Genes: SLC7A6 or SLC7A5
   Evidence: PMID 14770309, 14770310
   MetaNetX MNXR105642

647. MAR05679
   glutamine [cytosol] + Na+ [extracellular] + phenylalanine [extracellular] → glutamine [extracellular] + Na+ [cytosol] + phenylalanine [cytosol]
   Genes: SLC7A6
   Evidence: PMID 14770309, 14770310
   MetaNetX MNXR105691

648. MAR05623
   glutamine [extracellular] + Na+ [extracellular] + tyrosine [cytosol] → glutamine [cytosol] + Na+ [cytosol] + tyrosine [extracellular]
   Genes: SLC7A6 or SLC7A5
   Evidence: PMID 14770309, 14770310
   MetaNetX MNXR105643

649. MAR05694
   glutamine [cytosol] + Na+ [extracellular] + tyrosine [extracellular] → glutamine [extracellular] + Na+ [cytosol] + tyrosine [cytosol]
   Genes: SLC7A6
   Evidence: PMID 14770309, 14770310
   MetaNetX MNXR105706

650. MAR05624
   cysteine [cytosol] + glutamine [extracellular] + Na+ [extracellular] → cysteine [extracellular] + glutamine [cytosol] + Na+ [cytosol]
   Genes: SLC7A6 or SLC1A5
   Evidence: PMID 14770309, 14770310
   MetaNetX MNXR100249 Closed in the default model.

651. MAR05553
   cysteine [cytosol] + valine [extracellular] ⇌ cysteine [extracellular] + valine [cytosol]
   Genes: SLC7A5
   Evidence: PMID 14770309, 14770310
   MetaNetX MNXR105584

652. MAR05554
   cysteine [cytosol] + threonine [extracellular] ⇌ cysteine [extracellular] + threonine [cytosol]
   Genes: SLC7A5
   Evidence: PMID 14770309, 14770310
   MetaNetX MNXR105585

653. MAR05555
   cysteine [cytosol] + homoserine [extracellular] ⇌ cysteine [extracellular] + homoserine [cytosol]
   Genes: SLC7A5
   Evidence: PMID 14770309, 14770310
   MetaNetX MNXR105586

654. MAR05556
   cysteine [cytosol] + isoleucine [extracellular] ⇌ cysteine [extracellular] + isoleucine [cytosol]
   Genes: SLC7A5
   Evidence: PMID 14770309, 14770310
   MetaNetX MNXR105587

655. MAR05707
   cysteine [extracellular] + glycine [cytosol] + Na+ [extracellular] → cysteine [cytosol] + glycine [extracellular] + Na+ [cytosol]
   Genes: SLC7A6
   Evidence: PMID 14770309, 14770310
   MetaNetX MNXR105719

656. MAR05594
   cysteine [cytosol] + glycine [extracellular] + Na+ [extracellular] → cysteine [extracellular] + glycine [cytosol] + Na+ [cytosol]
   Genes: SLC7A6 or SLC7A5
   Evidence: PMID 14770309, 14770310
   MetaNetX MNXR105621

657. MAR05709
   cysteine [extracellular] + glutamine [cytosol] + Na+ [extracellular] → cysteine [cytosol] + glutamine [extracellular] + Na+ [cytosol]
   Genes: SLC7A6 or SLC1A5 or SLC1A4
   Evidence: PMID 14770309, 14770310
   MetaNetX MNXR96998 Closed in the default model.

658. MAR05639
   cysteine [cytosol] + Na+ [extracellular] + serine [extracellular] → cysteine [extracellular] + Na+ [cytosol] + serine [cytosol]
   Genes: SLC7A6 or SLC1A5 or SLC1A4
   Evidence: PMID 14770309, 14770310
   MetaNetX MNXR104334 Closed in the default model.

659. MAR05710
   cysteine [extracellular] + Na+ [extracellular] + serine [cytosol] → cysteine [cytosol] + Na+ [cytosol] + serine [extracellular]
   Genes: SLC7A6 or SLC1A5 or SLC1A4
   Evidence: PMID 14770309, 14770310
   MetaNetX MNXR97009 Closed in the default model.

660. MAR05654
   cysteine [cytosol] + methionine [extracellular] + Na+ [extracellular] → cysteine [extracellular] + methionine [cytosol] + Na+ [cytosol]
   Genes: SLC7A6 or SLC7A5
   Evidence: PMID 14770309, 14770310
   MetaNetX MNXR105666

661. MAR05711
   cysteine [extracellular] + methionine [cytosol] + Na+ [extracellular] → cysteine [cytosol] + methionine [extracellular] + Na+ [cytosol]
   Genes: SLC7A6
   Evidence: PMID 14770309, 14770310
   MetaNetX MNXR105720

662. MAR05669
   cysteine [cytosol] + Na+ [extracellular] + tryptophan [extracellular] → cysteine [extracellular] + Na+ [cytosol] + tryptophan [cytosol]
   Genes: SLC7A6 or SLC7A5
   Evidence: PMID 14770309, 14770310
   MetaNetX MNXR105681

663. MAR05712
   cysteine [extracellular] + Na+ [extracellular] + tryptophan [cytosol] → cysteine [cytosol] + Na+ [cytosol] + tryptophan [extracellular]
   Genes: SLC7A6
   Evidence: PMID 14770309, 14770310
   MetaNetX MNXR105721

664. MAR05684
   cysteine [cytosol] + Na+ [extracellular] + phenylalanine [extracellular] → cysteine [extracellular] + Na+ [cytosol] + phenylalanine [cytosol]
   Genes: SLC7A6
   Evidence: PMID 14770309, 14770310
   MetaNetX MNXR105696

665. MAR05713
   cysteine [extracellular] + Na+ [extracellular] + phenylalanine [cytosol] → cysteine [cytosol] + Na+ [cytosol] + phenylalanine [extracellular]
   Genes: SLC7A6
   Evidence: PMID 14770309, 14770310
   MetaNetX MNXR105722

666. MAR05699
   cysteine [cytosol] + Na+ [extracellular] + tyrosine [extracellular] → cysteine [extracellular] + Na+ [cytosol] + tyrosine [cytosol]
   Genes: SLC7A6
   Evidence: PMID 14770309, 14770310
   MetaNetX MNXR105711

667. MAR05714
   cysteine [extracellular] + Na+ [extracellular] + tyrosine [cytosol] → cysteine [cytosol] + Na+ [cytosol] + tyrosine [extracellular]
   Genes: SLC7A6
   Evidence: PMID 14770309, 14770310
   MetaNetX MNXR105723

668. MAR05730
   cysteine [cytosol] + leucine [extracellular] + Na+ [extracellular] → cysteine [extracellular] + leucine [cytosol] + Na+ [cytosol]
   Genes: SLC7A6
   Evidence: PMID 14770309, 14770310
   MetaNetX MNXR105737

669. MAR05715
   cysteine [extracellular] + leucine [cytosol] + Na+ [extracellular] → cysteine [cytosol] + leucine [extracellular] + Na+ [cytosol]
   Genes: SLC7A6
   Evidence: PMID 14770309, 14770310
   MetaNetX MNXR105724

670. MAR05745
   cysteine [cytosol] + Na+ [extracellular] + proline [extracellular] → cysteine [extracellular] + Na+ [cytosol] + proline [cytosol]
   Genes: SLC7A6
   Evidence: PMID 14770309, 14770310
   MetaNetX MNXR105752

671. MAR05716
   cysteine [extracellular] + Na+ [extracellular] + proline [cytosol] → cysteine [cytosol] + Na+ [cytosol] + proline [extracellular]
   Genes: SLC7A6
   Evidence: PMID 14770309, 14770310
   MetaNetX MNXR105725

672. MAR05775
   cysteine [cytosol] + Na+ [extracellular] + valine [extracellular] → cysteine [extracellular] + Na+ [cytosol] + valine [cytosol]
   Genes: SLC7A6
   Evidence: PMID 14770309, 14770310
   MetaNetX MNXR105777

673. MAR05718
   cysteine [extracellular] + Na+ [extracellular] + valine [cytosol] → cysteine [cytosol] + Na+ [cytosol] + valine [extracellular]
   Genes: SLC7A6
   Evidence: PMID 14770309, 14770310
   MetaNetX MNXR105726

674. MAR05790
   cysteine [cytosol] + Na+ [extracellular] + threonine [extracellular] → cysteine [extracellular] + Na+ [cytosol] + threonine [cytosol]
   Genes: SLC7A6 or SLC1A5 or SLC1A4
   Evidence: PMID 14770309, 14770310
   MetaNetX MNXR104838 Closed in the default model.

675. MAR05719
   cysteine [extracellular] + Na+ [extracellular] + threonine [cytosol] → cysteine [cytosol] + Na+ [cytosol] + threonine [extracellular]
   Genes: SLC7A6 or SLC1A5 or SLC1A4 or SLC7A11
   Evidence: PMID 14770309, 14770310
   MetaNetX MNXR97015 Closed in the default model.

676. MAR05805
   cysteine [cytosol] + homoserine [extracellular] + Na+ [extracellular] → cysteine [extracellular] + homoserine [cytosol] + Na+ [cytosol]
   Genes: SLC7A6
   Evidence: PMID 14770309, 14770310
   MetaNetX MNXR105802

677. MAR05720
   cysteine [extracellular] + homoserine [cytosol] + Na+ [extracellular] → cysteine [cytosol] + homoserine [extracellular] + Na+ [cytosol]
   Genes: SLC7A6
   Evidence: PMID 14770309, 14770310
   MetaNetX MNXR105727

678. MAR05820
   cysteine [cytosol] + isoleucine [extracellular] + Na+ [extracellular] → cysteine [extracellular] + isoleucine [cytosol] + Na+ [cytosol]
   Genes: SLC7A6
   Evidence: PMID 14770309, 14770310
   MetaNetX MNXR105817

679. MAR05721
   cysteine [extracellular] + isoleucine [cytosol] + Na+ [extracellular] → cysteine [cytosol] + isoleucine [extracellular] + Na+ [cytosol]
   Genes: SLC7A6
   Evidence: PMID 14770309, 14770310
   MetaNetX MNXR105728

680. MAR05915
   cysteine [cytosol] + lysine [extracellular] → cysteine [extracellular] + lysine [cytosol]
   Genes: SLC7A9 and SLC7A6 and SLC3A1
   Evidence: PMID 14770309, 14770310
   MetaNetX MNXR105911 Closed in the default model.

681. MAR05867
   cysteine [extracellular] + lysine [cytosol] + Na+ [extracellular] → cysteine [cytosol] + lysine [extracellular] + Na+ [cytosol]
   Genes: SLC7A6
   Evidence: PMID 14770309, 14770310
   MetaNetX MNXR105863

682. MAR05947
   cysteine [cytosol] + ornithine [extracellular] → cysteine [extracellular] + ornithine [cytosol]
   Genes: SLC7A9 and SLC7A6 and SLC3A1
   Evidence: PMID 14770309, 14770310
   MetaNetX MNXR105942 Closed in the default model.

683. MAR05869
   cysteine [extracellular] + Na+ [extracellular] + ornithine [cytosol] → cysteine [cytosol] + Na+ [cytosol] + ornithine [extracellular]
   Genes: SLC7A6
   Evidence: PMID 14770309, 14770310
   MetaNetX MNXR105865

684. MAR05963
   cysteine [cytosol] + histidine [extracellular] → cysteine [extracellular] + histidine [cytosol]
   Genes: SLC7A9 and SLC7A6 and SLC3A1
   Evidence: PMID 14770309, 14770310
   MetaNetX MNXR105957 Closed in the default model.

685. MAR05870
   cysteine [extracellular] + histidine [cytosol] + Na+ [extracellular] → cysteine [cytosol] + histidine [extracellular] + Na+ [cytosol]
   Genes: SLC7A6
   Evidence: PMID 14770309, 14770310
   MetaNetX MNXR105866

686. MAR05121
   cysteine [cytosol] → cysteine [mitochondria]
   Evidence: PMID 911815, 12930836, 16288981
   MetaNetX MNXR97029

687. Transport of L-Cysteine with Symport of Sodium And Antiport of Proton by Snat5 Transporter
   cysteine [extracellular] + H+ [cytosol] + Na+ [extracellular] ⇌ cysteine [cytosol] + H+ [extracellular] + Na+ [cytosol]
   Genes: SLC38A5
   Evidence: PMID 12845534, 4652039, 18195088
   MetaNetX MNXR97010

688. MAR05333
   histidine [extracellular] + Na+ [extracellular] → histidine [cytosol] + Na+ [cytosol]
   Genes: SLC38A2 or SLC38A4 or SLC6A14
   Evidence: PMID 10823827, 12845534
   MetaNetX MNXR100646 Closed in the default model.

689. MAR05070
   histidine [cytosol] → histidine [extracellular]
   Genes: (SLC7A8 and SLC3A2) or SLC7A2 or SLC7A5 or SLC36A1 or SLC7A1 or SLC43A1 or SLC7A7 or SLC7A3 or SLC43A2
   Evidence: PMID 14770310, 11004451, 15465786, 16082501, 17466261, 7718542, 10049700, 10072483, 10391915, 10574970, 11311135, 11389679, 11557028, 11564694, 11742812, 11827462, 12117417, 12824232, 14574404, 7690540, 9751058, 9759917, 12883891, 16288981, 1904693, 4424190, 6432599, 9868191
   MetaNetX MNXR100649 Closed in the default model.

690. MAR05335
   H+ [cytosol] + histidine [extracellular] + 2 Na+ [extracellular] → H+ [extracellular] + histidine [cytosol] + 2 Na+ [cytosol]
   Genes: SLC38A3
   MetaNetX MNXR100648 Closed in the default model.

691. MAR05580
   histidine [cytosol] + lysine [extracellular] ⇌ histidine [extracellular] + lysine [cytosol]
   Genes: SLC7A6 or SLC7A5
   Evidence: PMID 14770309, 14770310
   MetaNetX MNXR105608

692. MAR05585
   histidine [cytosol] + ornithine [extracellular] ⇌ histidine [extracellular] + ornithine [cytosol]
   Genes: SLC7A6 or SLC7A5
   Evidence: PMID 14770309, 14770310
   MetaNetX MNXR105612

693. MAR05955
   glycine [cytosol] + histidine [extracellular] → glycine [extracellular] + histidine [cytosol]
   Genes: SLC7A9 and SLC7A6 and SLC3A1
   Evidence: PMID 14770309, 14770310
   MetaNetX MNXR105949 Closed in the default model.

694. MAR05589
   glycine [extracellular] + Na+ [extracellular] + serine [cytosol] → glycine [cytosol] + Na+ [cytosol] + serine [extracellular]
   Genes: SLC7A6 or SLC7A5
   Evidence: PMID 14770309, 14770310
   MetaNetX MNXR105616

695. MAR05470
   glycine [cytosol] + threonine [extracellular] → glycine [extracellular] + threonine [cytosol]
   Genes: SLC7A5 or SLC7A10 or SLC3A2
   Evidence: PMID 14770309, 14770310
   MetaNetX MNXR104841 Closed in the default model.

696. MAR05590
   glycine [extracellular] + methionine [cytosol] + Na+ [extracellular] → glycine [cytosol] + methionine [extracellular] + Na+ [cytosol]
   Genes: SLC7A6 or SLC7A5
   Evidence: PMID 14770309, 14770310
   MetaNetX MNXR105617

697. MAR05632
   glycine [cytosol] + Na+ [extracellular] + serine [extracellular] → glycine [extracellular] + Na+ [cytosol] + serine [cytosol]
   Genes: SLC7A6 or SLC7A5
   Evidence: PMID 14770309, 14770310
   MetaNetX MNXR105649

698. MAR05591
   glycine [extracellular] + Na+ [extracellular] + tryptophan [cytosol] → glycine [cytosol] + Na+ [cytosol] + tryptophan [extracellular]
   Genes: SLC7A6 or SLC7A5
   Evidence: PMID 14770309, 14770310
   MetaNetX MNXR105618

699. MAR05647
   glycine [cytosol] + methionine [extracellular] + Na+ [extracellular] → glycine [extracellular] + methionine [cytosol] + Na+ [cytosol]
   Genes: SLC7A6 or SLC7A5
   Evidence: PMID 14770309, 14770310
   MetaNetX MNXR105659

700. MAR05592
   glycine [extracellular] + Na+ [extracellular] + phenylalanine [cytosol] → glycine [cytosol] + Na+ [cytosol] + phenylalanine [extracellular]
   Genes: SLC7A6 or SLC7A5
   Evidence: PMID 14770309, 14770310
   MetaNetX MNXR105619

701. MAR05662
   glycine [cytosol] + Na+ [extracellular] + tryptophan [extracellular] → glycine [extracellular] + Na+ [cytosol] + tryptophan [cytosol]
   Genes: SLC7A6 or SLC7A5
   Evidence: PMID 14770309, 14770310
   MetaNetX MNXR105674

702. MAR05593
   glycine [extracellular] + Na+ [extracellular] + tyrosine [cytosol] → glycine [cytosol] + Na+ [cytosol] + tyrosine [extracellular]
   Genes: SLC7A6 or SLC7A5
   Evidence: PMID 14770309, 14770310
   MetaNetX MNXR105620

703. MAR05677
   glycine [cytosol] + Na+ [extracellular] + phenylalanine [extracellular] → glycine [extracellular] + Na+ [cytosol] + phenylalanine [cytosol]
   Genes: SLC7A6
   Evidence: PMID 14770309, 14770310
   MetaNetX MNXR105689

704. MAR05595
   glycine [extracellular] + leucine [cytosol] + Na+ [extracellular] → glycine [cytosol] + leucine [extracellular] + Na+ [cytosol]
   Genes: SLC7A6 or SLC7A5
   Evidence: PMID 14770309, 14770310
   MetaNetX MNXR105622

705. MAR05692
   glycine [cytosol] + Na+ [extracellular] + tyrosine [extracellular] → glycine [extracellular] + Na+ [cytosol] + tyrosine [cytosol]
   Genes: SLC7A6
   Evidence: PMID 14770309, 14770310
   MetaNetX MNXR105704

706. MAR05596
   glycine [extracellular] + Na+ [extracellular] + proline [cytosol] → glycine [cytosol] + Na+ [cytosol] + proline [extracellular]
   Genes: SLC7A6 or SLC7A5
   Evidence: PMID 14770309, 14770310
   MetaNetX MNXR105623

707. MAR05722
   glycine [cytosol] + leucine [extracellular] + Na+ [extracellular] → glycine [extracellular] + leucine [cytosol] + Na+ [cytosol]
   Genes: SLC7A6
   Evidence: PMID 14770309, 14770310
   MetaNetX MNXR105729

708. MAR05598
   glycine [extracellular] + Na+ [extracellular] + valine [cytosol] → glycine [cytosol] + Na+ [cytosol] + valine [extracellular]
   Genes: SLC7A6 or SLC7A5
   Evidence: PMID 14770309, 14770310
   MetaNetX MNXR105625

709. MAR05737
   glycine [cytosol] + Na+ [extracellular] + proline [extracellular] → glycine [extracellular] + Na+ [cytosol] + proline [cytosol]
   Genes: SLC7A6
   Evidence: PMID 14770309, 14770310
   MetaNetX MNXR105744

710. MAR05599
   glycine [extracellular] + Na+ [extracellular] + threonine [cytosol] → glycine [cytosol] + Na+ [cytosol] + threonine [extracellular]
   Genes: SLC7A6 or SLC7A5
   Evidence: PMID 14770309, 14770310
   MetaNetX MNXR105626

711. MAR05767
   glycine [cytosol] + Na+ [extracellular] + valine [extracellular] → glycine [extracellular] + Na+ [cytosol] + valine [cytosol]
   Genes: SLC7A6
   Evidence: PMID 14770309, 14770310
   MetaNetX MNXR105769

712. MAR05600
   glycine [extracellular] + homoserine [cytosol] + Na+ [extracellular] → glycine [cytosol] + homoserine [extracellular] + Na+ [cytosol]
   Genes: SLC7A6 or SLC7A5
   Evidence: PMID 14770309, 14770310
   MetaNetX MNXR105627

713. MAR05782
   glycine [cytosol] + Na+ [extracellular] + threonine [extracellular] → glycine [extracellular] + Na+ [cytosol] + threonine [cytosol]
   Genes: SLC7A6
   Evidence: PMID 14770309, 14770310
   MetaNetX MNXR105784

714. MAR05601
   glycine [extracellular] + isoleucine [cytosol] + Na+ [extracellular] → glycine [cytosol] + isoleucine [extracellular] + Na+ [cytosol]
   Genes: SLC7A6 or SLC7A5
   Evidence: PMID 14770309, 14770310
   MetaNetX MNXR105628

715. MAR05797
   glycine [cytosol] + homoserine [extracellular] + Na+ [extracellular] → glycine [extracellular] + homoserine [cytosol] + Na+ [cytosol]
   Genes: SLC7A6
   Evidence: PMID 14770309, 14770310
   MetaNetX MNXR105794

716. MAR05827
   glycine [extracellular] + lysine [cytosol] + Na+ [extracellular] → glycine [cytosol] + lysine [extracellular] + Na+ [cytosol]
   Genes: SLC7A6
   Evidence: PMID 14770309, 14770310
   MetaNetX MNXR105824

717. MAR05812
   glycine [cytosol] + isoleucine [extracellular] + Na+ [extracellular] → glycine [extracellular] + isoleucine [cytosol] + Na+ [cytosol]
   Genes: SLC7A6
   Evidence: PMID 14770309, 14770310
   MetaNetX MNXR105809

718. MAR05829
   glycine [extracellular] + Na+ [extracellular] + ornithine [cytosol] → glycine [cytosol] + Na+ [cytosol] + ornithine [extracellular]
   Genes: SLC7A6
   Evidence: PMID 14770309, 14770310
   MetaNetX MNXR105826

719. MAR05907
   glycine [cytosol] + lysine [extracellular] → glycine [extracellular] + lysine [cytosol]
   Genes: SLC7A9 and SLC7A6 and SLC3A1
   Evidence: PMID 14770309, 14770310
   MetaNetX MNXR105903 Closed in the default model.

720. MAR05830
   glycine [extracellular] + histidine [cytosol] + Na+ [extracellular] → glycine [cytosol] + histidine [extracellular] + Na+ [cytosol]
   Genes: SLC7A6
   Evidence: PMID 14770309, 14770310
   MetaNetX MNXR105827

721. MAR05939
   glycine [cytosol] + ornithine [extracellular] → glycine [extracellular] + ornithine [cytosol]
   Genes: SLC7A9 and SLC7A6 and SLC3A1
   Evidence: PMID 14770309, 14770310
   MetaNetX MNXR105935 Closed in the default model.

722. MAR06371
   glycine [extracellular] + H+ [extracellular] → glycine [cytosol] + H+ [cytosol]
   Genes: SLC36A1 or SLC36A4 or SLC36A3 or SLC36A2
   Evidence: PMID 12748860
   Rhea 28901, 28899; MetaNetX MNXR100368 Closed in the default model.

723. MAR07644
   D-alanine [cytosol] + glycine [extracellular] ⇌ D-alanine [extracellular] + glycine [cytosol]
   Genes: SLC7A10 and SLC3A2
   MetaNetX MNXR95686

724. MAR07643
   D-alanine [cytosol] + glutamine [extracellular] ⇌ D-alanine [extracellular] + glutamine [cytosol]
   Genes: SLC7A10 and SLC3A2
   MetaNetX MNXR95685

725. MAR07645
   D-alanine [extracellular] + H+ [extracellular] → D-alanine [cytosol] + H+ [cytosol]
   Genes: SLC36A1
   Rhea 28905, 28903; MetaNetX MNXR97135 Closed in the default model.

726. MAR07646
   D-alanine [cytosol] → D-alanine [peroxisome]
   Genes: SLC36A1
   MetaNetX MNXR95702 Closed in the default model.

727. MAR09190
   D-alanine [extracellular] → D-alanine [cytosol]
   Genes: SLC7A10 and SLC3A2

728. MAR05724
   glutamine [cytosol] + leucine [extracellular] + Na+ [extracellular] → glutamine [extracellular] + leucine [cytosol] + Na+ [cytosol]
   Genes: SLC7A6
   Evidence: PMID 14770309, 14770310
   MetaNetX MNXR105731

729. MAR05625
   glutamine [extracellular] + leucine [cytosol] + Na+ [extracellular] → glutamine [cytosol] + leucine [extracellular] + Na+ [cytosol]
   Genes: SLC7A6 or SLC7A5
   Evidence: PMID 14770309, 14770310
   MetaNetX MNXR105644

730. MAR05739
   glutamine [cytosol] + Na+ [extracellular] + proline [extracellular] → glutamine [extracellular] + Na+ [cytosol] + proline [cytosol]
   Genes: SLC7A6
   Evidence: PMID 14770309, 14770310
   MetaNetX MNXR105746

731. MAR05626
   glutamine [extracellular] + Na+ [extracellular] + proline [cytosol] → glutamine [cytosol] + Na+ [cytosol] + proline [extracellular]
   Genes: SLC7A6 or SLC7A5
   Evidence: PMID 14770309, 14770310
   MetaNetX MNXR105645

732. MAR05769
   glutamine [cytosol] + Na+ [extracellular] + valine [extracellular] → glutamine [extracellular] + Na+ [cytosol] + valine [cytosol]
   Genes: SLC7A6
   Evidence: PMID 14770309, 14770310
   MetaNetX MNXR105771

733. MAR05628
   glutamine [extracellular] + Na+ [extracellular] + valine [cytosol] → glutamine [cytosol] + Na+ [cytosol] + valine [extracellular]
   Genes: SLC7A6 or SLC7A5
   Evidence: PMID 14770309, 14770310
   MetaNetX MNXR105646

734. MAR05784
   glutamine [cytosol] + Na+ [extracellular] + threonine [extracellular] → glutamine [extracellular] + Na+ [cytosol] + threonine [cytosol]
   Genes: SLC7A6 or SLC1A5
   Evidence: PMID 14770309, 14770310
   MetaNetX MNXR104839 Closed in the default model.

735. MAR05629
   glutamine [extracellular] + Na+ [extracellular] + threonine [cytosol] → glutamine [cytosol] + Na+ [cytosol] + threonine [extracellular]
   Genes: SLC7A6 or SLC1A5
   Evidence: PMID 14770309, 14770310
   MetaNetX MNXR100255 Closed in the default model.

736. MAR05799
   glutamine [cytosol] + homoserine [extracellular] + Na+ [extracellular] → glutamine [extracellular] + homoserine [cytosol] + Na+ [cytosol]
   Genes: SLC7A6
   Evidence: PMID 14770309, 14770310
   MetaNetX MNXR105796

737. MAR05630
   glutamine [extracellular] + homoserine [cytosol] + Na+ [extracellular] → glutamine [cytosol] + homoserine [extracellular] + Na+ [cytosol]
   Genes: SLC7A6 or SLC7A5
   Evidence: PMID 14770309, 14770310
   MetaNetX MNXR105647

738. MAR05814
   glutamine [cytosol] + isoleucine [extracellular] + Na+ [extracellular] → glutamine [extracellular] + isoleucine [cytosol] + Na+ [cytosol]
   Genes: SLC7A6
   Evidence: PMID 14770309, 14770310
   MetaNetX MNXR105811

739. MAR05631
   glutamine [extracellular] + isoleucine [cytosol] + Na+ [extracellular] → glutamine [cytosol] + isoleucine [extracellular] + Na+ [cytosol]
   Genes: SLC7A6 or SLC7A5
   Evidence: PMID 14770309, 14770310
   MetaNetX MNXR105648

740. MAR05909
   glutamine [cytosol] + lysine [extracellular] → glutamine [extracellular] + lysine [cytosol]
   Genes: SLC7A9 and SLC7A6 and SLC3A1
   Evidence: PMID 14770309, 14770310
   MetaNetX MNXR105905 Closed in the default model.

741. MAR05837
   glutamine [extracellular] + lysine [cytosol] + Na+ [extracellular] → glutamine [cytosol] + lysine [extracellular] + Na+ [cytosol]
   Genes: SLC7A6
   Evidence: PMID 14770309, 14770310
   MetaNetX MNXR105834

742. MAR05941
   glutamine [cytosol] + ornithine [extracellular] → glutamine [extracellular] + ornithine [cytosol]
   Genes: SLC7A9 and SLC7A6 and SLC3A1
   Evidence: PMID 14770309, 14770310
   MetaNetX MNXR105936 Closed in the default model.

743. MAR05839
   glutamine [extracellular] + Na+ [extracellular] + ornithine [cytosol] → glutamine [cytosol] + Na+ [cytosol] + ornithine [extracellular]
   Genes: SLC7A6
   Evidence: PMID 14770309, 14770310
   MetaNetX MNXR105836

744. MAR05957
   glutamine [cytosol] + histidine [extracellular] → glutamine [extracellular] + histidine [cytosol]
   Genes: SLC7A9 and SLC7A6 and SLC3A1
   Evidence: PMID 14770309, 14770310
   MetaNetX MNXR105951 Closed in the default model.

745. MAR05840
   glutamine [extracellular] + histidine [cytosol] + Na+ [extracellular] → glutamine [cytosol] + histidine [extracellular] + Na+ [cytosol]
   Genes: SLC7A6
   Evidence: PMID 14770309, 14770310
   MetaNetX MNXR105837

746. MAR08733
   D-serine [cytosol] + glutamine [extracellular] ⇌ D-serine [extracellular] + glutamine [cytosol]
   Genes: SLC7A10 and SLC3A2
   MetaNetX MNXR104336

747. MAR08734
   D-serine [cytosol] + glycine [extracellular] ⇌ D-serine [extracellular] + glycine [cytosol]
   Genes: SLC7A10 and SLC3A2
   MetaNetX MNXR104337

748. MAR09191
   D-serine [extracellular] → D-serine [cytosol]
   Genes: SLC7A10 and SLC3A2
   Rhea 29457, 29455

749. MAR07737
   ATP [cytosol] + 3 glycine [cytosol] + H2O [cytosol] → ADP [cytosol] + 3 glycine [extracellular] + H+ [cytosol] + Pi [cytosol]
   Genes: SLC32A1
   MetaNetX MNXR100366 Closed in the default model.

750. MAR09606
   glycine [extracellular] + H+ [cytosol] + Na+ [extracellular] → glycine [cytosol] + H+ [extracellular] + Na+ [cytosol]
   Genes: SLC38A5

751. MAR05124
   glycine [cytosol] ⇌ glycine [mitochondria]
   Genes: SLC25A38
   Evidence: PMID 27476175
   MetaNetX MNXR100371

752. MAR03848
   glycine [cytosol] ⇌ glycine [peroxisome]
   MetaNetX MNXR100371

753. Transport of Glycine   via Proton Symport, Reversible, Lysosomal, EC 2.7.1.31
   glycine [lysosome] + H+ [lysosome] ⇌ glycine [cytosol] + H+ [cytosol]
   Genes: SLC36A1
   Evidence: PMID 11390972, 11959859
   Rhea 28902, 28899; MetaNetX MNXR100368

754. Secretion of Glycine  via Secretory Vesicle (ATP Driven)
   ATP [cytosol] + glycine [cytosol] + H2O [cytosol] → ADP [cytosol] + glycine [extracellular] + H+ [cytosol] + Pi [cytosol]
   Genes: SLC32A1
   Evidence: PMID 12750892, 15383652
   MetaNetX MNXR100366 Closed in the default model.

755. MAR09616
   chloride [extracellular] + glycine [extracellular] + Na+ [extracellular] → chloride [cytosol] + glycine [cytosol] + Na+ [cytosol]
   Genes: SLC6A5 or SLC6A9 Closed in the default model.

756. Hydrolysis of Glycylsarcosine for Uptake
   H2O + Glycylsarcosine ⇌ glycine + sarcosine  (cytosol)
   Genes: TPP1
   Evidence: PMID 6746633, 4778946, 7171621, 3293467
   MetaNetX MNXR100361

757. Hydrolysis of Glycylproline
   H2O + L-Prolinylglycine ⇌ glycine + proline  (cytosol)
   Genes: PEPD
   Evidence: PMID 15552267
   MetaNetX MNXR95829

758. Hydrolysis of Glycylleucine
   H2O + Glycylleucine ⇌ glycine + leucine  (cytosol)
   Genes: DPEP1 or CNDP2
   Evidence: PMID 4074331, 964683
   MetaNetX MNXR100349

759. Hydrolysis of Prolylglycine
   H2O + Glycylproline ⇌ glycine + proline  (cytosol)
   Genes: PEPD
   Evidence: PMID 14580160, 2317925, 18340504
   MetaNetX MNXR100360

760. MAR05087
   proline [cytosol] → proline [extracellular]
   Genes: SLC7A2 or SLC7A8 or SLC7A5 or SLC36A1 or SLC7A1 or SLC43A1 or SLC7A7 or SLC7A3 or SLC43A2
   Evidence: PMID 12930836, 16288981, 911815, 10049700, 10574970, 11389679, 11557028, 11564694, 12824232, 14574404
   MetaNetX MNXR103211 Closed in the default model.

761. MAR05322
   Na+ [extracellular] + proline [extracellular] → Na+ [cytosol] + proline [cytosol]
   Genes: SLC6A7 or SLC6A15 or SLC38A1 or SLC38A2 or SLC38A4 or SLC6A20
   Evidence: PMID 12845534, 10823827, 11452978, 15632147
   MetaNetX MNXR103197 Closed in the default model.

762. MAR05506
   proline [cytosol] + serine [extracellular] ⇌ proline [extracellular] + serine [cytosol]
   Genes: SLC7A5
   Evidence: PMID 14770309, 14770310
   MetaNetX MNXR105545

763. MAR05517
   methionine [cytosol] + proline [extracellular] ⇌ methionine [extracellular] + proline [cytosol]
   Genes: SLC7A5
   Evidence: PMID 14770309, 14770310
   MetaNetX MNXR105555

764. MAR05500
   methionine [cytosol] + serine [extracellular] ⇌ methionine [extracellular] + serine [cytosol]
   Genes: SLC7A5
   Evidence: PMID 14770309, 14770310
   MetaNetX MNXR105539

765. MAR05512
   methionine [cytosol] + tryptophan [extracellular] ⇌ methionine [extracellular] + tryptophan [cytosol]
   Genes: SLC7A5
   Evidence: PMID 14770309, 14770310
   MetaNetX MNXR105551

766. MAR05513
   methionine [cytosol] + phenylalanine [extracellular] ⇌ methionine [extracellular] + phenylalanine [cytosol]
   Genes: SLC7A5
   Evidence: PMID 14770309, 14770310
   MetaNetX MNXR105552

767. MAR05514
   methionine [cytosol] + tyrosine [extracellular] ⇌ methionine [extracellular] + tyrosine [cytosol]
   Genes: SLC7A5
   Evidence: PMID 14770309, 14770310
   MetaNetX MNXR105553

768. MAR05516
   leucine [cytosol] + methionine [extracellular] ⇌ leucine [extracellular] + methionine [cytosol]
   Genes: SLC7A5 and SLC3A2
   Evidence: PMID 14770309, 14770310
   MetaNetX MNXR101477

769. MAR05315
   leucine [extracellular] + Na+ [extracellular] → leucine [cytosol] + Na+ [cytosol]
   Genes: SLC7A2 or SLC6A15 or SLC38A1 or SLC38A2 or SLC38A4 or SLC7A1 or SLC7A3 or SLC3A2 or SLC6A19 or SLC6A14
   Evidence: PMID 12930836, 17322374
   MetaNetX MNXR101056 Closed in the default model.

770. MAR05085
   leucine [cytosol] → leucine [extracellular]
   Genes: (SLC7A8 and SLC3A2) or SLC7A2 or SLC7A5 or SLC36A1 or SLC7A1 or SLC43A1 or SLC7A7 or SLC7A3 or SLC43A2
   Evidence: PMID 12930836, 16288981, 911815, 10049700, 10574970, 11389679, 11557028, 11564694, 12824232, 14574404
   MetaNetX MNXR101057 Closed in the default model.

771. MAR05505
   leucine [cytosol] + serine [extracellular] ⇌ leucine [extracellular] + serine [cytosol]
   Genes: SLC7A5
   Evidence: PMID 14770309, 14770310
   MetaNetX MNXR105544

772. MAR05526
   leucine [cytosol] + tryptophan [extracellular] ⇌ leucine [extracellular] + tryptophan [cytosol]
   Genes: SLC7A5
   Evidence: PMID 14770309, 14770310
   MetaNetX MNXR105564

773. MAR05543
   leucine [cytosol] + tyrosine [extracellular] ⇌ leucine [extracellular] + tyrosine [cytosol]
   Genes: SLC7A5
   Evidence: PMID 14770309, 14770310
   MetaNetX MNXR105574

774. MAR05557
   leucine [cytosol] + proline [extracellular] ⇌ leucine [extracellular] + proline [cytosol]
   Genes: SLC7A5
   Evidence: PMID 14770309, 14770310
   MetaNetX MNXR105588

775. MAR05559
   leucine [cytosol] + valine [extracellular] ⇌ leucine [extracellular] + valine [cytosol]
   Genes: SLC7A5
   Evidence: PMID 14770309, 14770310
   MetaNetX MNXR105184

776. MAR05560
   leucine [cytosol] + threonine [extracellular] ⇌ leucine [extracellular] + threonine [cytosol]
   Genes: SLC7A5
   Evidence: PMID 14770309, 14770310
   MetaNetX MNXR105590

777. MAR05561
   homoserine [cytosol] + leucine [extracellular] ⇌ homoserine [extracellular] + leucine [cytosol]
   Genes: SLC7A5
   Evidence: PMID 14770309, 14770310
   MetaNetX MNXR105591

778. MAR05510
   homoserine [cytosol] + serine [extracellular] ⇌ homoserine [extracellular] + serine [cytosol]
   Genes: SLC7A5
   Evidence: PMID 14770309, 14770310
   MetaNetX MNXR105549

779. MAR05521
   homoserine [cytosol] + methionine [extracellular] ⇌ homoserine [extracellular] + methionine [cytosol]
   Genes: SLC7A5
   Evidence: PMID 14770309, 14770310
   MetaNetX MNXR105559

780. MAR05548
   homoserine [cytosol] + tyrosine [extracellular] ⇌ homoserine [extracellular] + tyrosine [cytosol]
   Genes: SLC7A5
   Evidence: PMID 14770309, 14770310
   MetaNetX MNXR105579

781. MAR05566
   homoserine [cytosol] + proline [extracellular] ⇌ homoserine [extracellular] + proline [cytosol]
   Genes: SLC7A5
   Evidence: PMID 14770309, 14770310
   MetaNetX MNXR105595

782. MAR05573
   homoserine [cytosol] + valine [extracellular] ⇌ homoserine [extracellular] + valine [cytosol]
   Genes: SLC7A5
   Evidence: PMID 14770309, 14770310
   MetaNetX MNXR105602

783. MAR05575
   homoserine [cytosol] + threonine [extracellular] ⇌ homoserine [extracellular] + threonine [cytosol]
   Genes: SLC7A5
   Evidence: PMID 14770309, 14770310
   MetaNetX MNXR105604

784. MAR05577
   homoserine [cytosol] + isoleucine [extracellular] ⇌ homoserine [extracellular] + isoleucine [cytosol]
   Genes: SLC7A5
   Evidence: PMID 14770309, 14770310
   MetaNetX MNXR105606

785. MAR05800
   homoserine [extracellular] + Na+ [extracellular] + serine [cytosol] → homoserine [cytosol] + Na+ [cytosol] + serine [extracellular]
   Genes: SLC7A6
   Evidence: PMID 14770309, 14770310
   MetaNetX MNXR105797

786. MAR05441
   homoserine [cytosol] → homoserine [extracellular]
   Genes: SLC43A1
   Evidence: PMID 12930836, 16288981, 911815, 10049700, 10574970, 11389679, 11557028, 11564694, 12824232, 14574404
   MetaNetX MNXR100678 Closed in the default model.

787. MAR05801
   homoserine [extracellular] + methionine [cytosol] + Na+ [extracellular] → homoserine [cytosol] + methionine [extracellular] + Na+ [cytosol]
   Genes: SLC7A6
   Evidence: PMID 14770309, 14770310
   MetaNetX MNXR105798

788. MAR05531
   homoserine [cytosol] + tryptophan [extracellular] → homoserine [extracellular] + tryptophan [cytosol]
   Genes: SLC7A5 or ABCA1
   Evidence: PMID 14770309, 14770310
   MetaNetX MNXR105569 Closed in the default model.

789. MAR05802
   homoserine [extracellular] + Na+ [extracellular] + tryptophan [cytosol] → homoserine [cytosol] + Na+ [cytosol] + tryptophan [extracellular]
   Genes: SLC7A6
   Evidence: PMID 14770309, 14770310
   MetaNetX MNXR105799

790. MAR05540
   homoserine [cytosol] + phenylalanine [extracellular] → homoserine [extracellular] + phenylalanine [cytosol]
   Genes: SLC7A5 or ABCA1
   Evidence: PMID 14770309, 14770310
   MetaNetX MNXR105572 Closed in the default model.

791. MAR05803
   homoserine [extracellular] + Na+ [extracellular] + phenylalanine [cytosol] → homoserine [cytosol] + Na+ [cytosol] + phenylalanine [extracellular]
   Genes: SLC7A6
   Evidence: PMID 14770309, 14770310
   MetaNetX MNXR105800

Subsystem: Transport reactions